One subsystem of KBase model GCF_000023705.1, a genome-scale metabolic model of Methylotenera mobilis JLW8: 15 reactions and 11 genes.
The model file names no subsystems; reactions are grouped by the subsystem or pathway that their identifiers have in BiGG, VMH, KEGG or MetaCyc, so a group may be only a fragment of its pathway.

1. N2-Acetyl-L-ornithine:2-oxoglutarate aminotransferase, EC 2.6.1.11
   2-Oxoglutarate + N-Acetylornithine ⇌ L-Glutamate + 2-Acetamido-5-oxopentanoate  (cytosol)
   Genes: MMOL_RS06965

2. ATP:L-glutamate 5-phosphotransferase, EC 2.7.2.11
   ATP + L-Glutamate ⇌ ADP + L-Glutamyl 5-phosphate  (cytosol)
   Genes: MMOL_RS02660

3. L-glutamate-5-semialdehyde:NADP+ 5-oxidoreductase (phosphorylating), EC 1.2.1.41
   NADPH + H+ + L-Glutamyl 5-phosphate → NADP + Phosphate + L-Glutamate5-semialdehyde  (cytosol)
   Genes: MMOL_RS02935

4. L-glutamate 5-semialdehyde dehydratase (spontaneous)
   L-Glutamate5-semialdehyde → H2O + H+ + 1-Pyrroline-5-carboxylate  (cytosol)

5. L-Proline:NADP+ 5-oxidoreductase, EC 1.5.1.2
   NADP + L-Proline ⇌ NADPH + 2 H+ + 1-Pyrroline-5-carboxylate  (cytosol)
   Genes: MMOL_RS03190

6. L-Proline:NAD+ 5-oxidoreductase, EC 1.5.1.2
   NAD + L-Proline ⇌ NADH + 2 H+ + 1-Pyrroline-5-carboxylate  (cytosol)
   Genes: MMOL_RS03190

7. Acetyl-CoA:L-glutamate N-acetyltransferase, EC 2.3.1.1
   Acetyl-CoA + L-Glutamate → CoA + H+ + N-Acetyl-L-glutamate  (cytosol)
   Genes: MMOL_RS10075 and MMOL_RS02600

8. N2-Acetyl-L-ornithine:L-glutamate N-acetyltransferase, EC 2.3.1.35
   L-Glutamate + N-Acetylornithine ⇌ Ornithine + N-Acetyl-L-glutamate  (cytosol)
   Genes: MMOL_RS02600

9. L-ornithine carboxy-lyase (putrescine-forming), EC 4.1.1.17
   Ornithine + H+ → CO2 + Putrescine  (cytosol)
   Genes: MMOL_RS07750

10. Carbamoyl-phosphate:L-ornithine carbamoyltransferase, EC 2.1.3.3
   Ornithine + Carbamoylphosphate → Phosphate + H+ + Citrulline  (cytosol)
   Genes: MMOL_RS06960

11. ATP:N-acetyl-L-glutamate 5-phosphotransferase, EC 2.7.2.8
   ATP + N-Acetyl-L-glutamate ⇌ ADP + n-acetylglutamyl-phosphate  (cytosol)
   Genes: MMOL_RS10085

12. N-acetyl-L-glutamate-5-semialdehyde:NADP+ 5-oxidoreductase (phosphrylating), EC 1.2.1.38
   NADPH + H+ + n-acetylglutamyl-phosphate → NADP + Phosphate + 2-Acetamido-5-oxopentanoate  (cytosol)
   Genes: MMOL_RS00950

13. L-arginine carboxy-lyase (agmatine-forming), EC 4.1.1.19
   L-Arginine + H+ → CO2 + Agmatine  (cytosol)
   Genes: MMOL_RS07750

14. 4-Aminobutyraldehyde:NAD+ oxidoreductase, EC 1.2.1.3
   H2O + NADP + 4-Aminobutanal → NADPH + 2 H+ + GABA  (cytosol)
   Genes: MMOL_RS04035

15. 4-aminobutanal:NAD+ 1-oxidoreductase, EC 1.2.1.-, 1.2.1.19, 1.2.1.3
   H2O + NAD + 4-Aminobutanal → NADH + 2 H+ + GABA  (cytosol)
   Genes: MMOL_RS04035

Subsystem: Arginine and proline metabolism